Organism: Mus musculus
Category: Metabolic
Propagated by homology from PW041796

## Reactions among these elements
1. Dihydroxyacetone phosphate + NADH => Glycerol 3-phosphate + NAD; enzyme: Glycerol-3-phosphate dehydrogenase [NAD(+)], cytoplasmic (Gpd1)
2. Isoheneicosanoyl-CoA + Glycerol 3-phosphate => Coenzyme A + LysoPA(i-21:0/0:0); enzyme: Glycerol-3-phosphate acyltransferase (Gpam)
3. LysoPA(i-21:0/0:0) + Heptadecanoyl-CoA => Coenzyme A + PA(i-21:0/17:0); enzyme: 1-Acyl-sn-glycerol-3-phosphate acyltransferase (Agpat2)
4. PA(i-21:0/17:0) + Water => DG(i-21:0/17:0/0:0) + Phosphate; enzyme: Phosphatidate phosphatase (Lpin1)
5. DG(i-21:0/17:0/0:0) + Heneicosanoyl-CoA => TG(i-21:0/17:0/21:0) + Coenzyme A; enzyme: Diacylglycerol O-acyltransferase

## Proteins
Glycerol-3-phosphate dehydrogenase [NAD(+)], cytoplasmic (Gpd1, P13707)

## Metabolites
Coenzyme A; DG(i-21:0/17:0/0:0); Dihydroxyacetone phosphate; Glycerol 3-phosphate; Heneicosanoyl-CoA; Heptadecanoyl-CoA; Hydrogen Ion; Isoheneicosanoyl-CoA; LysoPA(i-21:0/0:0); NAD; NADH; PA(i-21:0/17:0); Phosphate; TG(i-21:0/17:0/21:0); Water

## Description
A triglyceride (TG, triacylglycerol, TAG, or triacylglyceride) is an ester derived from glycerol and three fatty acids. Triglycerides are the main constituents of body fat in humans and other animals, as well as vegetable fat. They are also present in the blood to enable the bidirectional transference of adipose fat and blood glucose from the liver, and are a major component of human skin oils. (Wikipedia) De novo biosynthesis of triglycerides is also known as the phosphatidic acid pathway, and it is mainly associated with the liver and adipose tissue. All membrane-localized enzymes are coloured dark green in the image. First, dihydroxyacetone phosphate (or glycerone phosphate) from glycolysis is used by the cytosolic enzyme glycerol-3-phosphate dehydrogenase [NAD(+)] to synthesize sn-glycerol 3-phosphate. Second, the mitochondrial outer membrane enzyme glycerol-3-phosphate acyltransferase esterifies an acyl-group to the sn-1 position of sn-glycerol 3-phosphate to form 1-acyl-sn-glycerol 3-phosphate (lysophosphatidic acid or LPA). The next three steps are localized to the endoplasmic reticulum membrane. The enzyme 1-acyl-sn-glycerol-3-phosphate acyltransferase converts LPA into phosphatidic acid (1,2-diacyl-sn-glycerol 3-phosphate) by esterifying an acyl-group to the sn-2 position of the glycerol backbone. Next, magnesium-dependent phosphatidate phosphatase catalyzes the conversion of phosphatidic acid into diacylglycerol. Last, the enzyme diacylglycerol O-acyltransferase synthesizes triacylglycerol from diacylglycerol and a fatty acyl-CoA.

Pathway: De Novo Triacylglycerol Biosynthesis TG(i-21:0/17:0/21:0) (PW149852)